# Metabolic pathways - Luteolibacter luteus (part 4 of 7)
KEGG pathway luo01100
Organism: Luteolibacter luteus (Prokaryotes > Bacteria > Verrucomicrobiota > Luteolibacter)
Derived from the reference map by orthology, which does not show that the pathway is active here.

## Pyrimidine deoxyribonucleotide biosynthesis, UDP => dTTP (module M00938, partly present)
3) dUTP <=> dUMP. Reaction R02100. No gene is listed for this step.
4) dUMP <=> dTMP. dUMP + 5,10-Methylenetetrahydrofolate <=> Dihydrofolate + dTMP (R02101, EC 2.1.1.45). Catalysed by thymidylate synthase: HHL09_02220.
5) dTMP <=> dTDP. ATP + dTMP <=> ADP + dTDP (R02094, EC 2.7.4.9). Catalysed by dTMP kinase: HHL09_08165.
6) dTDP <=> dTTP. ATP + dTDP <=> ADP + dTTP (R02093, EC 2.7.4.6). Catalysed by nucleoside-diphosphate kinase: ndk.

## Ascorbate biosynthesis, animals, glucose-1P => ascorbate (module M00129, partly present)
1) D-Glucose 1-phosphate <=> UDP-glucose. Reaction R00289 (HHL09_20545), as in step 1 of module M00854.
2) UDP-glucose <=> UDP-glucuronate. Reaction R00286 (HHL09_20835), as in step 1 of module M00999.
3) UDP-glucuronate <=> beta-D-Glucuronoside. Reaction R01383. No gene is listed for this step.
4) beta-D-Glucuronoside <=> D-Glucuronate. Reaction R01478. No gene is listed for this step.
5) D-Glucuronate <=> L-Gulonate. L-Gulonate + NADP+ <=> D-Glucuronate + NADPH + H+ (R01481, EC 1.1.1.2). Catalysed by alcohol dehydrogenase (NADP+): HHL09_06615.
6) L-Gulonate <=> L-Gulono-1,4-lactone. L-Gulono-1,4-lactone + H2O <=> L-Gulonate (R02933, EC 3.1.1.17). Catalysed by gluconolactonase: HHL09_03340, HHL09_09095.
7) L-Gulono-1,4-lactone => Ascorbate. Reaction R03184 then R00647 or R10053. No gene is listed for this step.

## Pyridoxal phosphate biosynthesis, erythrose-4P => pyridoxal-P (module M00124, partly present)
1) D-Erythrose 4-phosphate <=> 4-Phospho-D-erythronate. Reaction R01825. No gene is listed for this step.
2) 4-Phospho-D-erythronate <=> 2-Oxo-3-hydroxy-4-phosphobutanoate. Reaction R04210. No gene is listed for this step.
3) 2-Oxo-3-hydroxy-4-phosphobutanoate <=> O-Phospho-4-hydroxy-L-threonine. Reaction R05085. No gene is listed for this step.
4) O-Phospho-4-hydroxy-L-threonine <=> 2-Amino-3-oxo-4-phosphonooxybutyrate. O-Phospho-4-hydroxy-L-threonine + NAD+ <=> 2-Amino-3-oxo-4-phosphonooxybutyrate + NADH + H+ (R05681, EC 1.1.1.262). Catalysed by 4-hydroxythreonine-4-phosphate dehydrogenase: pdxA (HHL09_24700).
5) 2-Amino-3-oxo-4-phosphonooxybutyrate <=> 3-Amino-2-oxopropyl phosphate. 2-Amino-3-oxo-4-phosphonooxybutyrate <=> 3-Amino-2-oxopropyl phosphate + CO2 (R07406, EC 1.1.1.262). Catalysed by 4-hydroxythreonine-4-phosphate dehydrogenase: pdxA.
6) 3-Amino-2-oxopropyl phosphate <=> Pyridoxine phosphate. 3-Amino-2-oxopropyl phosphate + 1-Deoxy-D-xylulose 5-phosphate <=> Pyridoxine phosphate + Orthophosphate + 2 H2O (R05838, EC 2.6.99.2). Catalysed by pyridoxine 5-phosphate synthase: HHL09_01635.
7) Pyridoxine phosphate <=> Pyridoxal phosphate. Pyridoxine phosphate + Oxygen <=> Hydrogen peroxide + Pyridoxal phosphate (R00278, EC 1.4.3.5). Catalysed by pyridoxamine 5'-phosphate oxidase: pdxH (HHL09_01190).

## Tyrosine biosynthesis, chorismate => HPP => tyrosine (module M00025, partly present)
1) Chorismate <=> Prephenate (R01715, EC 5.4.99.5). Catalysed by chorismate mutase / prephenate dehydratase: pheA (HHL09_01730).
2) Prephenate <=> 3-(4-Hydroxyphenyl)pyruvate. Prephenate + NAD+ <=> 3-(4-Hydroxyphenyl)pyruvate + CO2 + NADH + H+ (R01728, EC 1.3.1.12). Catalysed by prephenate dehydrogenase: HHL09_01975.
3) 3-(4-Hydroxyphenyl)pyruvate <=> L-Tyrosine. L-Tyrosine + 2-Oxoglutarate <=> 3-(4-Hydroxyphenyl)pyruvate + L-Glutamate (R00734, EC 2.6.1.1, 2.6.1.9). Catalysed by aspartate aminotransferase: HHL09_09495; histidinol-phosphate aminotransferase: HHL09_25995.

## C10-C20 isoprenoid biosynthesis, bacteria (module M00364, partly present)
1) Dimethylallyl diphosphate + Isopentenyl diphosphate <=> Geranyl diphosphate. Dimethylallyl diphosphate + Isopentenyl diphosphate <=> Diphosphate + Geranyl diphosphate (R01658, EC 2.5.1.1). Catalysed by geranylgeranyl diphosphate synthase, type II: HHL09_14975.
2) Geranyl diphosphate + Isopentenyl diphosphate <=> trans,trans-Farnesyl diphosphate. Geranyl diphosphate + Isopentenyl diphosphate <=> Diphosphate + trans,trans-Farnesyl diphosphate (R02003, EC 2.5.1.10). Catalysed by geranylgeranyl diphosphate synthase, type II: HHL09_14975.
3) trans,trans-Farnesyl diphosphate + Isopentenyl diphosphate <=> Geranylgeranyl diphosphate. trans,trans-Farnesyl diphosphate + Isopentenyl diphosphate <=> Diphosphate + Geranylgeranyl diphosphate (R02061, EC 2.5.1.29). Catalysed by geranylgeranyl diphosphate synthase, type II: HHL09_14975.

## Methionine degradation (module M00035, partly present)
1) L-Methionine <=> S-Adenosyl-L-methionine. Orthophosphate + Diphosphate + S-Adenosyl-L-methionine <=> ATP + L-Methionine + H2O (R00177, EC 2.5.1.6). Catalysed by S-adenosylmethionine synthetase: HHL09_22170.
2) S-Adenosyl-L-methionine <=> S-Adenosyl-L-homocysteine. S-Adenosyl-L-methionine + DNA cytosine <=> S-Adenosyl-L-homocysteine + 5-Methylcytosine in DNA (R04858, EC 2.1.1.37). Catalysed by DNA (cytosine-5)-methyltransferase 1: dcm (HHL09_04020).
3) S-Adenosyl-L-homocysteine <=> L-Homocysteine. S-Adenosyl-L-homocysteine + H2O <=> Adenosine + L-Homocysteine (R00192, EC 3.13.2.1). Catalysed by adenosylhomocysteinase: HHL09_22180.
4) L-Serine + L-Homocysteine <=> L-Cystathionine. Reaction R01290. No gene is listed for this step.

## CMP-KDO biosynthesis, ribulose-5P => CMP-KDO (module M00063, partly present)
1) D-Ribulose 5-phosphate <=> D-Arabinose 5-phosphate. D-Arabinose 5-phosphate <=> D-Ribulose 5-phosphate (R01530, EC 5.3.1.13). Catalysed by arabinose-5-phosphate isomerase: HHL09_11830.
2) D-Arabinose 5-phosphate <=> 3-Deoxy-D-manno-octulosonate 8-phosphate. 3-Deoxy-D-manno-octulosonate 8-phosphate + Orthophosphate <=> Phosphoenolpyruvate + D-Arabinose 5-phosphate + H2O (R03254, EC 2.5.1.55). Catalysed by 2-dehydro-3-deoxyphosphooctonate aldolase (KDO 8-P synthase): kdsA (HHL09_16070).
3) 3-Deoxy-D-manno-octulosonate 8-phosphate <=> 3-Deoxy-D-manno-octulosonate. Reaction R03350. No gene is listed for this step.
4) 3-Deoxy-D-manno-octulosonate <=> CMP-3-deoxy-D-manno-octulosonate. CTP + 3-Deoxy-D-manno-octulosonate <=> Diphosphate + CMP-3-deoxy-D-manno-octulosonate (R03351, EC 2.7.7.38). Catalysed by 3-deoxy-manno-octulosonate cytidylyltransferase (CMP-KDO synthetase): kdsB (HHL09_04170).

## C1-unit interconversion, prokaryotes (module M00140, partly present)
1) Tetrahydrofolate <=> 5,10-Methylenetetrahydrofolate. Reaction R00945 (rpiB, HHL09_24735), as in step 6 of module M00532.
2) 5,10-Methylenetetrahydrofolate <=> 5,10-Methenyltetrahydrofolate. 5,10-Methylenetetrahydrofolate + NADP+ <=> 5,10-Methenyltetrahydrofolate + NADPH (R01220, EC 1.5.1.5). Catalysed by methylenetetrahydrofolate dehydrogenase (NADP+) / methenyltetrahydrofolate cyclohydrolase: folD (HHL09_15745).
3) 5,10-Methenyltetrahydrofolate <=> 10-Formyltetrahydrofolate. 5,10-Methenyltetrahydrofolate + H2O <=> 10-Formyltetrahydrofolate + H+ (R01655, EC 3.5.4.9). Catalysed by methylenetetrahydrofolate dehydrogenase (NADP+) / methenyltetrahydrofolate cyclohydrolase: folD.
4) 10-Formyltetrahydrofolate <=> Tetrahydrofolate. Reaction R00943. No gene is listed for this step.

## Isoleucine biosynthesis, pyruvate => 2-oxobutanoate (module M00535, partly present)
1) Pyruvate <=> (R)-2-Methylmalate. Reaction R07399. No gene is listed for this step.
2) (R)-2-Methylmalate <=> 2-Methylmaleate. (R)-2-Methylmalate <=> 2-Methylmaleate + H2O (R03896, EC 4.2.1.35). Catalysed by 3-isopropylmalate/(R)-2-methylmalate dehydratase large subunit: leuC; 3-isopropylmalate/(R)-2-methylmalate dehydratase small subunit: leuD.
3) 2-Methylmaleate <=> D-erythro-3-Methylmalate. 2-Methylmaleate + H2O <=> D-erythro-3-Methylmalate (R03898, EC 4.2.1.35). Catalysed by 3-isopropylmalate/(R)-2-methylmalate dehydratase large subunit: leuC; 3-isopropylmalate/(R)-2-methylmalate dehydratase small subunit: leuD.
4) D-erythro-3-Methylmalate <=> 2-Oxobutanoate. 2-Oxobutanoate + CO2 + NADH + H+ <=> D-erythro-3-Methylmalate + NAD+ (R00994, EC 1.1.1.85). Catalysed by 3-isopropylmalate dehydrogenase: leuB.

## Galactose degradation, Leloir pathway, galactose => alpha-D-glucose-1P (module M00632, partly present)
1) D-Galactose <=> alpha-D-Galactose (R10619, EC 5.1.3.3). Catalysed by aldose 1-epimerase: HHL09_17920.
2) alpha-D-Galactose <=> alpha-D-Galactose 1-phosphate. ATP + alpha-D-Galactose <=> ADP + alpha-D-Galactose 1-phosphate (R01092, EC 2.7.1.6). Catalysed by galactokinase: galK (HHL09_17900).
3) alpha-D-Galactose 1-phosphate + UDP-glucose <=> UDP-alpha-D-galactose + D-Glucose 1-phosphate. Reaction R00955. No gene is listed for this step.
4) UDP-alpha-D-galactose <=> UDP-glucose. Reaction R00291 (galE, HHL09_03135), as in step 1 of module M01004.

## dTDP-L-Rha biosynthesis, Glc-1P => dTDP-L-Rha (module M00793, partly present)
1) D-Glucose 1-phosphate <=> dTDP-glucose. dTTP + D-Glucose 1-phosphate <=> Diphosphate + dTDP-glucose (R02328, EC 2.7.7.24). Catalysed by glucose-1-phosphate thymidylyltransferase: rfbA (HHL09_15205).
2) dTDP-glucose <=> dTDP-4-oxo-6-deoxy-D-glucose. dTDP-glucose <=> dTDP-4-oxo-6-deoxy-D-glucose + H2O (R06513, EC 4.2.1.46). Catalysed by dTDP-glucose 4,6-dehydratase: HHL09_14515, rfbB (HHL09_15200).
3) dTDP-4-oxo-6-deoxy-D-glucose <=> dTDP-4-dehydro-beta-L-rhamnose. Reaction R06514. No gene is listed for this step.
4) dTDP-4-dehydro-beta-L-rhamnose <=> dTDP-L-rhamnose. dTDP-L-rhamnose + NADP+ <=> dTDP-4-dehydro-beta-L-rhamnose + NADPH + H+ (R02777, EC 1.1.1.133). Catalysed by dTDP-4-dehydrorhamnose reductase: HHL09_11895, HHL09_15195.

## Betaine degradation, bacteria, betaine => pyruvate (module M00975, partly present)
1) Betaine <=> N,N-Dimethylglycine. Reaction R13016. No gene is listed for this step.
2) N,N-Dimethylglycine <=> Sarcosine. Reaction R01564 or R01565 or R13028. No gene is listed for this step.
3) Sarcosine <=> Glycine. Sarcosine + H2O + Oxygen <=> Glycine + Formaldehyde + Hydrogen peroxide (R00610, EC 1.5.3.1). Catalysed by sarcosine oxidase: solA (HHL09_12265).
4) Glycine <=> L-Serine. Reaction R00945 (rpiB, HHL09_24735), as in step 6 of module M00532.
5) L-Serine <=> Pyruvate. L-Serine <=> Pyruvate + Ammonia (R00220, EC 4.3.1.17, 4.3.1.19). Catalysed by L-serine dehydratase: HHL09_13425; threonine dehydratase: HHL09_24050.

## Hydroxyproline degradation, trans-4-hydroxy-L-proline => 2-oxoglutarate (module M00948, partly present)
1) Hydroxyproline <=> cis-4-Hydroxy-D-proline (R03296, EC 5.1.1.8). Catalysed by 4-hydroxyproline epimerase: HHL09_21830.
2) cis-4-Hydroxy-D-proline <=> 1-Pyrroline-4-hydroxy-2-carboxylate. Reaction R11428. No gene is listed for this step.
3) 1-Pyrroline-4-hydroxy-2-carboxylate <=> 2,5-Dioxopentanoate. 1-Pyrroline-4-hydroxy-2-carboxylate + H2O <=> 2,5-Dioxopentanoate + Ammonia (R02280, EC 3.5.4.22). Catalysed by 1-pyrroline-4-hydroxy-2-carboxylate deaminase: HHL09_21835.
4) 2,5-Dioxopentanoate <=> 2-Oxoglutarate. 2,5-Dioxopentanoate + NADP+ + H2O <=> 2-Oxoglutarate + NADPH + H+ (R00264, EC 1.2.1.26, 1.2.1.3). Catalysed by aldehyde dehydrogenase (NAD+): HHL09_08730; 2,5-dioxopentanoate dehydrogenase: HHL09_21840.

## Thiamine salvage pathway, HMP/HET => TMP (module M00899, partly present)
1) 5-(2-Hydroxyethyl)-4-methylthiazole <=> 4-Methyl-5-(2-phosphooxyethyl)thiazole. Reaction R04448. No gene is listed for this step.
2) New starting compound: 4-Amino-5-hydroxymethyl-2-methylpyrimidine <=> 4-Amino-2-methyl-5-(phosphooxymethyl)pyrimidine. ATP + 4-Amino-5-hydroxymethyl-2-methylpyrimidine <=> ADP + 4-Amino-2-methyl-5-(phosphooxymethyl)pyrimidine (R03471, EC 2.7.1.49). Catalysed by hydroxymethylpyrimidine/phosphomethylpyrimidine kinase: thiD.
3) 4-Amino-2-methyl-5-(phosphooxymethyl)pyrimidine <=> 4-Amino-5-hydroxymethyl-2-methylpyrimidine diphosphate. Reaction R04509 (thiD), as in step 7 of module M00127.
4) 4-Amino-5-hydroxymethyl-2-methylpyrimidine diphosphate + 4-Methyl-5-(2-phosphooxyethyl)thiazole <=> Thiamin monophosphate. 4-Amino-5-hydroxymethyl-2-methylpyrimidine diphosphate + 4-Methyl-5-(2-phosphooxyethyl)thiazole <=> Diphosphate + Thiamin monophosphate (R03223, EC 2.5.1.3). Catalysed by thiamine-phosphate pyrophosphorylase: thiE.

## UDP-MurNAc biosynthesis, Fru-6P => UDP-MurNAc (module M00995, partly present)
1) D-Fructose 6-phosphate <=> D-Glucosamine 6-phosphate. L-Glutamine + D-Fructose 6-phosphate <=> L-Glutamate + D-Glucosamine 6-phosphate (R00768, EC 2.6.1.16). Catalysed by glutamine---fructose-6-phosphate transaminase (isomerizing): glmS (HHL09_06005).
2) D-Glucosamine 6-phosphate <=> alpha-D-Glucosamine 1-phosphate. alpha-D-Glucosamine 1-phosphate <=> D-Glucosamine 6-phosphate (R02060, EC 5.4.2.10). Catalysed by phosphoglucosamine mutase: HHL09_06020.
3) alpha-D-Glucosamine 1-phosphate <=> N-Acetyl-alpha-D-glucosamine 1-phosphate. Reaction R05332. No gene is listed for this step.
4) N-Acetyl-alpha-D-glucosamine 1-phosphate <=> UDP-N-acetyl-alpha-D-glucosamine. Reaction R00416. No gene is listed for this step.
5) UDP-N-acetyl-alpha-D-glucosamine <=> UDP-N-acetyl-3-(1-carboxyvinyl)-D-glucosamine. Phosphoenolpyruvate + UDP-N-acetyl-alpha-D-glucosamine <=> UDP-N-acetyl-3-(1-carboxyvinyl)-D-glucosamine + Orthophosphate (R00660, EC 2.5.1.7). Catalysed by UDP-N-acetylglucosamine 1-carboxyvinyltransferase: murA (HHL09_16905).
6) UDP-N-acetyl-3-(1-carboxyvinyl)-D-glucosamine <=> UDP-N-acetylmuramate. Reaction R03191 or R03192. No gene is listed for this step.

## Galactofuranan biosynthesis, decaprenyl phosphate + UDP-GlcNAc (+ dTDP-Rha/UDP-Galf) => GL-5 (module M00888, partly present)
1) Decaprenol phosphate + UDP-N-acetyl-D-glucosamine <=> GlcNAc-pyrophosphoryldecaprenol. UDP-N-acetyl-D-glucosamine + Decaprenol phosphate <=> UMP + GlcNAc-pyrophosphoryldecaprenol (R12075, EC 2.7.8.35). Catalysed by UDP-GlcNAc:undecaprenyl-phosphate/decaprenyl-phosphate GlcNAc-1-phosphate transferase: HHL09_00385.
2) GlcNAc-pyrophosphoryldecaprenol + dTDP-L-rhamnose <=> Rhamnosyl-N-acetyl-glucosaminyl-decaprenyl diphosphate. Reaction R12077. No gene is listed for this step.
3) Rhamnosyl-N-acetyl-glucosaminyl-decaprenyl diphosphate + UDP-alpha-D-galactofuranose <=> Glycolipid 3. UDP-alpha-D-galactofuranose + Rhamnosyl-N-acetyl-glucosaminyl-decaprenyl diphosphate <=> UDP + Glycolipid 3 (R12078, EC 2.4.1.287). Catalysed by rhamnopyranosyl-N-acetylglucosaminyl-diphospho-decaprenol beta-1,3/1,4-galactofuranosyltransferase: HHL09_14715.
4) Glycolipid 3 <=> Glycolipid 4. UDP-alpha-D-galactofuranose + Glycolipid 3 <=> UDP + Glycolipid 4 (R12079, EC 2.4.1.287). Catalysed by rhamnopyranosyl-N-acetylglucosaminyl-diphospho-decaprenol beta-1,3/1,4-galactofuranosyltransferase: HHL09_14715.
5) Glycolipid 4 <=> Glycolipid 5. Reaction R12080. No gene is listed for this step.

## GDP-D-Rha4N biosynthesis, Fru-6P => GDP-D-Rha4N (module M01006, partly present)
1) D-Fructose 6-phosphate <=> D-Mannose 6-phosphate. D-Mannose 6-phosphate <=> D-Fructose 6-phosphate (R00772, EC 5.3.1.8). Catalysed by mannose-6-phosphate isomerase: HHL09_15735.
2) D-Mannose 6-phosphate <=> D-Mannose 1-phosphate. Reaction R01818. No gene is listed for this step.
3) D-Mannose 1-phosphate <=> GDP-mannose. GTP + D-Mannose 1-phosphate <=> Diphosphate + GDP-mannose (R00885, EC 2.7.7.13). Catalysed by mannose-1-phosphate guanylyltransferase: HHL09_14870; mannose-1-phosphate guanylyltransferase: HHL09_11885.
4) GDP-mannose <=> GDP-4-dehydro-6-deoxy-D-mannose. Reaction R00888 (gmd), as in step 1 of module M01016.
5) GDP-4-dehydro-6-deoxy-D-mannose <=> GDP-4-amino-4,6-dideoxy-alpha-D-mannose. Reaction R10460. No gene is listed for this step.

## Serine biosynthesis, glycerate-3P => serine (module M00020, partly present)
1) 3-Phospho-D-glycerate <=> 3-Phosphonooxypyruvate. 3-Phospho-D-glycerate + NAD+ <=> 3-Phosphonooxypyruvate + NADH + H+ (R01513, EC 1.1.1.95). Catalysed by D-3-phosphoglycerate dehydrogenase / 2-oxoglutarate reductase: HHL09_19770.
2) 3-Phosphonooxypyruvate <=> O-Phospho-L-serine. Reaction R04173. No gene is listed for this step.
3) O-Phospho-L-serine <=> L-Serine. O-Phospho-L-serine + H2O <=> L-Serine + Orthophosphate (R00582, EC 3.1.3.3). Catalysed by phosphoserine phosphatase: HHL09_23305.

## Acylglycerol degradation (module M00098, partly present)
1) Triacylglycerol <=> 1,2-Diacyl-sn-glycerol. Triacylglycerol + H2O <=> 1,2-Diacyl-sn-glycerol + Fatty acid (R02250, EC 3.1.1.3). Catalysed by triacylglycerol lipase: HHL09_18455.
2) 1,2-Diacyl-sn-glycerol <=> 1-Acylglycerol. 1,2-Diacyl-sn-glycerol + H2O <=> 1-Acylglycerol + Fatty acid (R02687, EC 3.1.1.3). Catalysed by triacylglycerol lipase: HHL09_18455.
3) 1-Acylglycerol <=> Glycerol. Reaction R01351. No gene is listed for this step.

## Glycogen degradation, glycogen => glucose-6P (module M00855, partly present)
1) Starch <=> D-Glucose 1-phosphate. Starch + Orthophosphate <=> Amylose + D-Glucose 1-phosphate (R02111, EC 2.4.1.1). Catalysed by glycogen phosphorylase: HHL09_07815, glgP (HHL09_14120); 4-alpha-glucanotransferase: HHL09_04725, HHL09_25945.
2) D-Glucose 1-phosphate <=> D-Glucose 6-phosphate (R08639, EC 5.4.2.2). Catalysed by phosphoglucomutase: HHL09_25500.

## Further reactions
* trans-Hexadec-2-enoyl-CoA <=> (S)-3-Hydroxyhexadecanoyl-CoA. (S)-3-Hydroxyhexadecanoyl-CoA <=> trans-Hexadec-2-enoyl-CoA + H2O (R04738, EC 4.2.1.17). Catalysed by 3-hydroxyacyl-CoA dehydrogenase / enoyl-CoA hydratase / 3-hydroxybutyryl-CoA epimerase: HHL09_18725.
* (S)-3-Hydroxyhexadecanoyl-CoA <=> 3-Oxopalmitoyl-CoA. (S)-3-Hydroxyhexadecanoyl-CoA + NAD+ <=> 3-Oxopalmitoyl-CoA + NADH + H+ (R04737, EC 1.1.1.35). Catalysed by 3-hydroxyacyl-CoA dehydrogenase / enoyl-CoA hydratase / 3-hydroxybutyryl-CoA epimerase: HHL09_18725.
* trans-Tetradec-2-enoyl-CoA <=> (S)-3-Hydroxytetradecanoyl-CoA. (S)-3-Hydroxytetradecanoyl-CoA <=> trans-Tetradec-2-enoyl-CoA + H2O (R04740, EC 4.2.1.17). Catalysed by 3-hydroxyacyl-CoA dehydrogenase / enoyl-CoA hydratase / 3-hydroxybutyryl-CoA epimerase: HHL09_18725.
* (S)-3-Hydroxytetradecanoyl-CoA <=> 3-Oxotetradecanoyl-CoA. (S)-3-Hydroxytetradecanoyl-CoA + NAD+ <=> 3-Oxotetradecanoyl-CoA + NADH (R04739, EC 1.1.1.35). Catalysed by 3-hydroxyacyl-CoA dehydrogenase / enoyl-CoA hydratase / 3-hydroxybutyryl-CoA epimerase: HHL09_18725.
* 2-trans-Dodecenoyl-CoA <=> (S)-3-Hydroxydodecanoyl-CoA. (S)-3-Hydroxydodecanoyl-CoA <=> 2-trans-Dodecenoyl-CoA + H2O (R04170, EC 4.2.1.17). Catalysed by 3-hydroxyacyl-CoA dehydrogenase / enoyl-CoA hydratase / 3-hydroxybutyryl-CoA epimerase: HHL09_18725.
* (S)-3-Hydroxydodecanoyl-CoA <=> 3-Oxododecanoyl-CoA. (S)-3-Hydroxydodecanoyl-CoA + NAD+ <=> 3-Oxododecanoyl-CoA + NADH + H+ (R04741, EC 1.1.1.35). Catalysed by 3-hydroxyacyl-CoA dehydrogenase / enoyl-CoA hydratase / 3-hydroxybutyryl-CoA epimerase: HHL09_18725.
* trans-Dec-2-enoyl-CoA <=> (S)-Hydroxydecanoyl-CoA. (S)-Hydroxydecanoyl-CoA <=> trans-Dec-2-enoyl-CoA + H2O (R04744, EC 4.2.1.17). Catalysed by 3-hydroxyacyl-CoA dehydrogenase / enoyl-CoA hydratase / 3-hydroxybutyryl-CoA epimerase: HHL09_18725.
* trans-Oct-2-enoyl-CoA <=> (S)-3-Hydroxyoctanoyl-CoA. (S)-3-Hydroxyoctanoyl-CoA <=> trans-Oct-2-enoyl-CoA + H2O (R04746, EC 4.2.1.17). Catalysed by 3-hydroxyacyl-CoA dehydrogenase / enoyl-CoA hydratase / 3-hydroxybutyryl-CoA epimerase: HHL09_18725.
* (S)-3-Hydroxyoctanoyl-CoA <=> 3-Oxooctanoyl-CoA. (S)-3-Hydroxyoctanoyl-CoA + NAD+ <=> 3-Oxooctanoyl-CoA + NADH + H+ (R04745, EC 1.1.1.35). Catalysed by 3-hydroxyacyl-CoA dehydrogenase / enoyl-CoA hydratase / 3-hydroxybutyryl-CoA epimerase: HHL09_18725.
* trans-Hex-2-enoyl-CoA <=> (S)-Hydroxyhexanoyl-CoA. (S)-Hydroxyhexanoyl-CoA <=> trans-Hex-2-enoyl-CoA + H2O (R04749, EC 4.2.1.17). Catalysed by 3-hydroxyacyl-CoA dehydrogenase / enoyl-CoA hydratase / 3-hydroxybutyryl-CoA epimerase: HHL09_18725.
* (S)-Hydroxyhexanoyl-CoA <=> 3-Oxohexanoyl-CoA. (S)-Hydroxyhexanoyl-CoA + NAD+ <=> 3-Oxohexanoyl-CoA + NADH + H+ (R04748, EC 1.1.1.35). Catalysed by 3-hydroxyacyl-CoA dehydrogenase / enoyl-CoA hydratase / 3-hydroxybutyryl-CoA epimerase: HHL09_18725.
* 3-Oxohexanoyl-CoA <=> Butanoyl-CoA + Acetyl-CoA. Acetyl-CoA + Butanoyl-CoA <=> CoA + 3-Oxohexanoyl-CoA (R01177, EC 2.3.1.9). Catalysed by acetyl-CoA C-acetyltransferase: HHL09_18730.
* Crotonoyl-CoA <=> (S)-3-Hydroxybutanoyl-CoA. (S)-3-Hydroxybutanoyl-CoA <=> Crotonoyl-CoA + H2O (R03026, EC 4.2.1.17). Catalysed by 3-hydroxyacyl-CoA dehydrogenase / enoyl-CoA hydratase / 3-hydroxybutyryl-CoA epimerase: HHL09_18725.
* (S)-3-Hydroxybutanoyl-CoA <=> Acetoacetyl-CoA. (S)-3-Hydroxybutanoyl-CoA + NAD+ <=> Acetoacetyl-CoA + NADH + H+ (R01975, EC 1.1.1.35). Catalysed by 3-hydroxyacyl-CoA dehydrogenase / enoyl-CoA hydratase / 3-hydroxybutyryl-CoA epimerase: HHL09_18725.
* Acetoacetyl-CoA <=> Acetyl-CoA. 2 Acetyl-CoA <=> CoA + Acetoacetyl-CoA (R00238, EC 2.3.1.9). Catalysed by acetyl-CoA C-acetyltransferase: HHL09_18730.
* trans-Hex-2-enoyl-CoA <=> Hexanoyl-CoA. trans-Hex-2-enoyl-CoA + NADPH + H+ <=> Hexanoyl-CoA + NADP+ (R06985, EC 1.3.1.38). Catalysed by mitochondrial enoyl-[acyl-carrier protein] reductase / trans-2-enoyl-CoA reductase: HHL09_11985.
* trans-Oct-2-enoyl-CoA <=> Octanoyl-CoA. Octanoyl-CoA + NADP+ <=> trans-Oct-2-enoyl-CoA + NADPH + H+ (R03776, EC 1.3.1.38). Catalysed by mitochondrial enoyl-[acyl-carrier protein] reductase / trans-2-enoyl-CoA reductase: HHL09_11985.
* trans-Dec-2-enoyl-CoA <=> Decanoyl-CoA. Decanoyl-CoA + NADP+ <=> trans-Dec-2-enoyl-CoA + NADPH + H+ (R04753, EC 1.3.1.38). Catalysed by mitochondrial enoyl-[acyl-carrier protein] reductase / trans-2-enoyl-CoA reductase: HHL09_11985.
* 2-trans-Dodecenoyl-CoA <=> Lauroyl-CoA. Lauroyl-CoA + NADP+ <=> 2-trans-Dodecenoyl-CoA + NADPH + H+ (R03856, EC 1.3.1.38). Catalysed by mitochondrial enoyl-[acyl-carrier protein] reductase / trans-2-enoyl-CoA reductase: HHL09_11985.
* trans-Tetradec-2-enoyl-CoA <=> Tetradecanoyl-CoA. Tetradecanoyl-CoA + NADP+ <=> trans-Tetradec-2-enoyl-CoA + NADPH + H+ (R03989, EC 1.3.1.38). Catalysed by mitochondrial enoyl-[acyl-carrier protein] reductase / trans-2-enoyl-CoA reductase: HHL09_11985.
* trans-Hexadec-2-enoyl-CoA <=> Palmitoyl-CoA. Palmitoyl-CoA + NADP+ <=> trans-Hexadec-2-enoyl-CoA + NADPH + H+ (R01278, EC 1.3.1.38). Catalysed by mitochondrial enoyl-[acyl-carrier protein] reductase / trans-2-enoyl-CoA reductase: HHL09_11985.
* Delta7-Avenasterol <=> 5-Dehydroavenasterol. Delta7-Avenasterol + 2 Ferrocytochrome b5 + Oxygen + 2 H+ <=> 5-Dehydroavenasterol + 2 Ferricytochrome b5 + 2 H2O (R07486, EC 1.14.19.20). Catalysed by Delta7-sterol 5-desaturase: HHL09_02055, HHL09_24385.
* Episterol <=> 5-Dehydroepisterol. Episterol + 2 Ferrocytochrome b5 + Oxygen + 2 H+ <=> 5-Dehydroepisterol + 2 Ferricytochrome b5 + 2 H2O (R07491, EC 1.14.19.20). Catalysed by Delta7-sterol 5-desaturase: HHL09_02055, HHL09_24385.
* 3-Hydroxypropionyl-CoA <=> Propenoyl-CoA. 3-Hydroxypropionyl-CoA <=> Propenoyl-CoA + H2O (R03045, EC 4.2.1.17). Catalysed by 3-hydroxyacyl-CoA dehydrogenase / enoyl-CoA hydratase / 3-hydroxybutyryl-CoA epimerase: HHL09_18725.
* trans,trans-Farnesyl diphosphate <=> Presqualene diphosphate. 2 trans,trans-Farnesyl diphosphate <=> Diphosphate + Presqualene diphosphate (R00702, EC 2.5.1.21). Catalysed by farnesyl-diphosphate farnesyltransferase: HHL09_19990.
* Presqualene diphosphate <=> Squalene. Presqualene diphosphate + NADPH + H+ <=> Diphosphate + Squalene + NADP+ (R02872, EC 2.5.1.21). Catalysed by farnesyl-diphosphate farnesyltransferase: HHL09_19990.
* Lathosterol <=> 7-Dehydrocholesterol. Lathosterol + 2 Ferrocytochrome b5 + Oxygen + 2 H+ <=> 7-Dehydrocholesterol + 2 Ferricytochrome b5 + 2 H2O (R07215, EC 1.14.19.20). Catalysed by Delta7-sterol 5-desaturase: HHL09_02055, HHL09_24385.
* Catechol <=> 2-Hydroxymuconate semialdehyde. Catechol + Oxygen <=> 2-Hydroxymuconate semialdehyde (R00816, EC 1.13.11.2). Catalysed by catechol 2,3-dioxygenase: HHL09_17090.
* 4-Methylcatechol <=> 2-Hydroxy-5-methyl-cis,cis-muconic semialdehyde. 4-Methylcatechol + Oxygen <=> 2-Hydroxy-5-methyl-cis,cis-muconic semialdehyde (R05295, EC 1.13.11.2). Catalysed by catechol 2,3-dioxygenase: HHL09_17090.
* 2-Oxoglutarate <=> L-Glutamate. L-Glutamate + NADP+ + H2O <=> 2-Oxoglutarate + Ammonia + NADPH + H+ (R00248, EC 1.4.1.13, 1.4.1.3). Catalysed by glutamate dehydrogenase (NAD(P)+): HHL09_11990; glutamate synthase (NADPH) large chain: gltB (HHL09_25475).
* D-Erythrose 4-phosphate + Glycerone phosphate <=> Sedoheptulose 1,7-bisphosphate. Sedoheptulose 1,7-bisphosphate <=> Glycerone phosphate + D-Erythrose 4-phosphate (R01829, EC 4.1.2.13). Catalysed by fructose-bisphosphate aldolase, class II: fbaA.
* 5'-Methylthioadenosine <=> S-Methyl-5-thio-D-ribose 1-phosphate. 5'-Methylthioadenosine + Orthophosphate <=> Adenine + S-Methyl-5-thio-D-ribose 1-phosphate (R01402, EC 2.4.2.28). Catalysed by 5'-methylthioadenosine phosphorylase: mtnP (HHL09_08095); purine-nucleoside/S-methyl-5'-thioadenosine phosphorylase / adenosine deaminase: HHL09_01450.
* 2,3-Diketo-5-methylthiopentyl-1-phosphate <=> 1,2-Dihydroxy-5-(methylthio)pent-1-en-3-one. 2,3-Diketo-5-methylthiopentyl-1-phosphate + H2O <=> 1,2-Dihydroxy-5-(methylthio)pent-1-en-3-one + Orthophosphate (R07395, EC 3.1.3.77). Catalysed by enolase-phosphatase E1: HHL09_24950.
* Sirohydrochlorin <=> Cobalt-sirohydrochlorin. Sirohydrochlorin + Cobalt ion <=> Cobalt-sirohydrochlorin + 2 H+ (R05807, EC 4.99.1.3). Catalysed by sirohydrochlorin cobaltochelatase: HHL09_17490.
* Geranylgeranyl diphosphate <=> Prephytoene diphosphate. 2 Geranylgeranyl diphosphate <=> Diphosphate + Prephytoene diphosphate (R02065, EC 2.5.1.32). Catalysed by 15-cis-phytoene synthase: HHL09_14255.
* Prephytoene diphosphate <=> 15-cis-Phytoene. Prephytoene diphosphate <=> Diphosphate + 15-cis-Phytoene (R04218, EC 2.5.1.32). Catalysed by 15-cis-phytoene synthase: HHL09_14255.
* (S)-3-Hydroxy-3-methylglutaryl-CoA <=> (R)-Mevalonate. (R)-Mevalonate + CoA + 2 NADP+ <=> (S)-3-Hydroxy-3-methylglutaryl-CoA + 2 NADPH + 2 H+ (R02082, EC 1.1.1.34). Catalysed by hydroxymethylglutaryl-CoA reductase (NADPH): HHL09_01870.
* 5-Oxopentanoate <=> Glutarate. 5-Oxopentanoate + NAD+ + H2O <=> Glutarate + NADH + H+ (R02401, EC 1.2.1.20). Catalysed by succinate-semialdehyde dehydrogenase / glutarate-semialdehyde dehydrogenase: HHL09_11605.
* D-Glycerate <=> 2-Phospho-D-glycerate. D-Glycerate + ATP <=> 2-Phospho-D-glycerate + ADP (R08572, EC 2.7.1.165). Catalysed by glycerate 2-kinase: HHL09_01530.
* Uridine <=> alpha-D-Ribose 1-phosphate. Uridine + Orthophosphate <=> Uracil + alpha-D-Ribose 1-phosphate (R01876, EC 2.4.2.2). Catalysed by purine/pyrimidine-nucleoside phosphorylase: HHL09_07485.
* 2-Methoxy-6-all-trans-polyprenyl-1,4-benzoquinol <=> 5-Methoxy-2-methyl-3-(all-trans-polyprenyl)benzene-1,4-diol. S-Adenosyl-L-methionine + 2-Methoxy-6-all-trans-polyprenyl-1,4-benzoquinol <=> S-Adenosyl-L-homocysteine + 5-Methoxy-2-methyl-3-(all-trans-polyprenyl)benzene-1,4-diol (R09737, EC 2.1.1.201). Catalysed by demethylmenaquinone methyltransferase / 2-methoxy-6-polyprenyl-1,4-benzoquinol methylase: HHL09_24140.
* D-Xylulose <=> D-Xylulose 5-phosphate. ATP + D-Xylulose <=> ADP + D-Xylulose 5-phosphate (R01639, EC 2.7.1.17). Catalysed by xylulokinase: HHL09_07555, HHL09_15755.
* N-Succinyl-2-L-amino-6-oxoheptanedioate <=> N-Succinyl-LL-2,6-diaminoheptanedioate. N-Succinyl-LL-2,6-diaminoheptanedioate + 2-Oxoglutarate <=> N-Succinyl-2-L-amino-6-oxoheptanedioate + L-Glutamate (R04475, EC 2.6.1.17). Catalysed by acetylornithine/N-succinyldiaminopimelate aminotransferase: HHL09_14240.
* Cob(II)yrinate a,c diamide <=> Adenosyl cobyrinate a,c diamide. 2 ATP + 2 Cob(II)yrinate a,c diamide + [Reduced NADPH---hemoprotein reductase] <=> 2 Triphosphate + 2 Adenosyl cobyrinate a,c diamide + [Oxidized NADPH---hemoprotein reductase] (R12184, EC 2.5.1.17). Catalysed by cob(I)alamin adenosyltransferase: HHL09_03430.
* Phenylacetic acid <=> Phenylacetyl-CoA. ATP + Phenylacetic acid + CoA <=> AMP + Diphosphate + Phenylacetyl-CoA (R02539, EC 6.2.1.30). Catalysed by phenylacetate-CoA ligase: HHL09_18735.
* 5-Carboxy-2-pentenoyl-CoA <=> (3S)-3-Hydroxyadipyl-CoA. 5-Carboxy-2-pentenoyl-CoA + H2O <=> (3S)-3-Hydroxyadipyl-CoA (R06942, EC 4.2.1.17). Catalysed by 3-hydroxyacyl-CoA dehydrogenase / enoyl-CoA hydratase / 3-hydroxybutyryl-CoA epimerase: HHL09_18725.
* (3S)-3-Hydroxyadipyl-CoA <=> 3-Oxoadipyl-CoA. (3S)-3-Hydroxyadipyl-CoA + NAD+ <=> 3-Oxoadipyl-CoA + NADH + H+ (R06941, EC 1.1.1.35). Catalysed by 3-hydroxyacyl-CoA dehydrogenase / enoyl-CoA hydratase / 3-hydroxybutyryl-CoA epimerase: HHL09_18725.
* Fe-coproporphyrin III <=> Heme. Fe-coproporphyrin III + 2 Hydrogen peroxide <=> Heme + 2 CO2 + 4 H2O (R11522, EC 1.3.98.5). Catalysed by hydrogen peroxide-dependent heme synthase: HHL09_18680.
* 2,5-Diamino-6-(5-phospho-D-ribosylamino)pyrimidin-4(3H)-one <=> 2,5-Diamino-6-(5-phospho-D-ribitylamino)pyrimidin-4(3H)-one. 2,5-Diamino-6-(5-phospho-D-ribosylamino)pyrimidin-4(3H)-one + NADH + H+ <=> 2,5-Diamino-6-(5-phospho-D-ribitylamino)pyrimidin-4(3H)-one + NAD+ (R09375, EC 1.1.1.302). Catalysed by 2,5-diamino-6-(ribosylamino)-4(3H)-pyrimidinone 5'-phosphate reductase: HHL09_19405.
* Glycine <=> Iminoglycine. Glycine + Oxygen <=> Iminoglycine + Hydrogen peroxide (R07463, EC 1.4.3.19). Catalysed by glycine oxidase: HHL09_05670.
* L-Leucine <=> 4-Methyl-2-oxopentanoate. L-Leucine + 2-Oxoglutarate <=> 4-Methyl-2-oxopentanoate + L-Glutamate (R01090, EC 2.6.1.42). Catalysed by branched-chain amino acid aminotransferase: HHL09_03480, ilvE.
* L-Galactose <=> L-Galactono-1,4-lactone. L-Galactose + NAD+ <=> L-Galactono-1,4-lactone + NADH + H+ (R07675, EC 1.1.1.122). Catalysed by D-threo-aldose 1-dehydrogenase: HHL09_10620.
* Oxaloacetate <=> L-Aspartate. L-Aspartate + 2-Oxoglutarate <=> Oxaloacetate + L-Glutamate (R00355, EC 2.6.1.1). Catalysed by aspartate aminotransferase: HHL09_09495.
* Anthraniloyl-CoA <=> 2-Methylquinolin-4-ol. Anthraniloyl-CoA + 2 Malonyl-CoA <=> 2-Methylquinolin-4-ol + 3 CO2 + 3 CoA (R12049, EC 2.3.1.-). Catalysed by acyl carrier protein: HHL09_01820, HHL09_03935, HHL09_09525, HHL09_10595.
* Indoleglycerol phosphate <=> Indole. Indoleglycerol phosphate <=> Indole + D-Glyceraldehyde 3-phosphate (R02340, EC 4.2.1.20). Catalysed by tryptophan synthase alpha chain: HHL09_02170; tryptophan synthase beta chain: trpB.
